Sphingolipid metabolism in Escherichia coli KTE20
Subsystem of AGORA2 Escherichia coli KTE20, a genome-scale metabolic model of Escherichia coli KTE20, version 2.01. It holds 13 reactions and 8 genes.

- N-Acetyl-D-galactosaminyl-1,4-beta-N-acetylneuraminyl-2,3-alpha-D- galactosyl-1,4-beta-D-glucosylceramide + H2O <-> N-acetylneuraminate + GA2 in the cytosol. N-Acetyl-D-galactosaminyl-(N-acetylneuraminyl)-D-galactosyl-D-glucosylceramide Hydrolase, encoded by WP_000871496.1.
- beta-D-Galactosyl-1,4-beta-D-glucosylceramide + N-acetylneuraminate <-> alpha-N-acetylneuraminosyl-(2->3)-beta-D-galactosyl-(1->4)-beta-D-glucosylceramide(1-) + H2O in the cytosol. (N-Acetylneuraminyl)-D-galactosyl-D-glucosylceramide hydrolase, encoded by WP_000871496.1.
- beta-D-Galactosyl-1,4-beta-D-glucosylceramide + H2O <-> D-Galactose + D-glucosyl-N-acylsphingosine in the cytosol. beta-D-Galactosyl-1,4-beta-D-glucosylceramide galactohydrolase, encoded by WE7_RS23470 or WP_001521962.1.
- beta-D-Galactosyl-1,4-beta-D-glucosylceramide + H2O <-> beta D-Galactose + D-glucosyl-N-acylsphingosine in the cytosol. beta-D-Galactosyl-1,4-beta-D-glucosylceramide galactohydrolase, encoded by WP_001521962.1 or WE7_RS23470.
- ceramide 1-phosphate(2-) + H2O -> N-acylsphingosine + phosphate in the cytosol. Phosphatidate Phosphatase (EC 3.1.3.4), encoded by WP_001336489.1.
- N-acylsphingosine + Phosphatidylcholine -> diglyceride + sphingomyelin betaine in the cytosol. Sphingomyelin Synthase (Homo Sapiens), encoded by WP_000461642.1.
- H2O + sphingomyelin betaine -> choline phosphate(1-) + N-acylsphingosine + H+ in the cytosol. Sphingomyelin Phosphodiesterase (EC 3.1.4.12), encoded by WE7_RS08525.
- Phosphodimethylethanolamine + S-Adenosyl-L-methionine <-> S-Adenosyl-L-homocysteine + choline phosphate(1-) in the cytosol. S-Adenosyl-L-Methionine:Phosphodimethylethanolamine N-Methyltransferase (EC 2.1.1.103), encoded by WP_000139095.1.
- N-methylethanolaminium phosphate(1-) + S-Adenosyl-L-methionine <-> Phosphodimethylethanolamine + S-Adenosyl-L-homocysteine + 2 H+ in the cytosol. S-Adenosyl-L-Methionine:Methylethanolamine Phosphate N-Methyltransferase (EC 2.1.1.103), encoded by WP_000139095.1.
- H2O + sphingosine 1-phosphate(1-) -> phosphate + sphingosine(1+) in the cytosol. Phosphatidate Phosphatase (EC 3.1.3.4), encoded by WP_001336489.1.
- N-acetylneuraminosyl-D-galactosyl-N-acetyl-D-galactosaminyl-(N-acetylneuraminosyl)-D-galactosyl-D-glucosylceramide dianion + H2O -> N-acetylneuraminate + ganglioside GM1 in the cytosol. Sialidase, Cytosol (Neu2), encoded by WP_000871496.1.
- H+ + Palmitoyl-CoA (n-C16:0CoA) + L-serine -> (2S)-1-hydroxy-3-oxooctadecan-2-aminium + CO2 + CoA in the cytosol. Serine C-Palmitoyltransferase (EC 2.3.1.50), encoded by WP_001521845.1.
- H2O + (2S,3R)-2-azaniumyl-3-hydroxyoctadecyl phosphate -> phosphate + sphinganine(1+) in the cytosol. 3-Sn-Phosphatidate Phosphohydrolase Sphingolipid Metabolism (EC 3.1.3.4), encoded by WP_001336489.1.